A KEGG organism pathway
Organism: Leptospira biflexa serovar Patoc Patoc 1 (Ames) (Prokaryotes > Bacteria > Spirochaetota > Leptospira)
Derived from the reference map by orthology, which does not show that the pathway is active here.

Reaction sequence 1
Step 1: D-Fructose 6-phosphate + D-Glyceraldehyde 3-phosphate <=> D-Erythrose 4-phosphate + D-Xylulose 5-phosphate (R01067, EC 2.2.1.1). Catalysed by transketolase: tktN (LBF_0622), tktC (LBF_2865).
Step 2: D-Erythrose 4-phosphate + D-Fructose 6-phosphate <=> Sedoheptulose 7-phosphate + D-Glyceraldehyde 3-phosphate. Sedoheptulose 7-phosphate + D-Glyceraldehyde 3-phosphate <=> D-Erythrose 4-phosphate + D-Fructose 6-phosphate (R08575, EC 2.2.1.2). Catalysed by transaldolase: mipB (LBF_1413).
Step 3: Sedoheptulose 7-phosphate + D-Glyceraldehyde 3-phosphate <=> D-Ribose 5-phosphate + D-Xylulose 5-phosphate (R01641, EC 2.2.1.1). Catalysed by transketolase: tktN, tktC.
Step 4: D-Xylulose 5-phosphate <=> D-Ribulose 5-phosphate. D-Ribulose 5-phosphate <=> D-Xylulose 5-phosphate (R01529, EC 5.1.3.1). Catalysed by ribulose-phosphate 3-epimerase: rpe (LBF_1609).
Step 5: D-Ribulose 5-phosphate <=> D-Ribose 5-phosphate. D-Ribose 5-phosphate <=> D-Ribulose 5-phosphate (R01056, EC 5.3.1.6). Catalysed by ribose 5-phosphate isomerase B: rpiB (LBF_2300).

Reaction sequence 2 (genes listed for only part of it)
Step 1: beta-D-Glucose 6-phosphate => D-Glucono-1,5-lactone 6-phosphate. Reaction R02736 or R10907. No gene is listed for this step.
Step 2: D-Glucono-1,5-lactone 6-phosphate => 6-Phospho-D-gluconate. Reaction R02035. No gene is listed for this step.
Step 3: 6-Phospho-D-gluconate => D-Ribulose 5-phosphate. Reaction R01528 or R10221. No gene is listed for this step.
Step 4: D-Ribulose 5-phosphate <=> D-Xylulose 5-phosphate. Reaction R01529 (rpe), as in step 4 of reaction sequence 1.
Step 5: From the product of step 3: D-Ribulose 5-phosphate <=> D-Ribose 5-phosphate. Reaction R01056 (rpiB), as in step 5 of reaction sequence 1.
Step 6: D-Ribose 5-phosphate + D-Xylulose 5-phosphate <=> Sedoheptulose 7-phosphate + D-Glyceraldehyde 3-phosphate. Reaction R01641 (tktN, tktC), as in step 3 of reaction sequence 1.
Step 7: Sedoheptulose 7-phosphate + D-Glyceraldehyde 3-phosphate <=> D-Erythrose 4-phosphate + D-Fructose 6-phosphate. Reaction R08575 (mipB), as in step 2 of reaction sequence 1.
Step 8: D-Erythrose 4-phosphate + D-Xylulose 5-phosphate <=> D-Fructose 6-phosphate + D-Glyceraldehyde 3-phosphate. Reaction R01067 (tktN, tktC), as in step 1 of reaction sequence 1.
Step 9: D-Fructose 6-phosphate <=> alpha-D-Glucose 6-phosphate. alpha-D-Glucose 6-phosphate <=> D-Fructose 6-phosphate (R13199, EC 5.3.1.9). Catalysed by glucose-6-phosphate isomerase: pgi (LBF_0074).
Step 10: alpha-D-Glucose 6-phosphate <=> beta-D-Glucose 6-phosphate (R02739, EC 5.3.1.9). Catalysed by glucose-6-phosphate isomerase: pgi.

Further reactions
- D-Fructose 6-phosphate => D-Fructose 1,6-bisphosphate. ATP + D-Fructose 6-phosphate <=> ADP + D-Fructose 1,6-bisphosphate (R00756, EC 2.7.1.11). Catalysed by 6-phosphofructokinase 1: pfkA (LBF_4172).
- D-Fructose 1,6-bisphosphate <=> D-Glyceraldehyde 3-phosphate. D-Fructose 1,6-bisphosphate <=> Glycerone phosphate + D-Glyceraldehyde 3-phosphate (R01068, EC 4.1.2.13). Catalysed by fructose-bisphosphate aldolase, class I: LBF_1370.
- D-Ribose 5-phosphate <=> 5-Phospho-alpha-D-ribose 1-diphosphate. ATP + D-Ribose 5-phosphate <=> AMP + 5-Phospho-alpha-D-ribose 1-diphosphate (R01049, EC 2.7.6.1). Catalysed by ribose-phosphate pyrophosphokinase: prsA (LBF_0229).
- D-Glyceraldehyde 3-phosphate => 3-Phospho-D-glycerate. D-Glyceraldehyde 3-phosphate + NADP+ + H2O <=> 3-Phospho-D-glycerate + NADPH + H+ (R01058, EC 1.2.1.9). Catalysed by glyceraldehyde-3-phosphate dehydrogenase (NADP+): LBF_0759.
- D-Fructose 1,6-bisphosphate => D-Fructose 6-phosphate. D-Fructose 1,6-bisphosphate + H2O <=> D-Fructose 6-phosphate + Orthophosphate (R00762, EC 3.1.3.11). Catalysed by fructose-1,6-bisphosphatase I: fbp (LBF_1510).
- alpha-D-Glucose 6-phosphate <=> beta-D-Fructose 6-phosphate (R02740, EC 5.3.1.9). Catalysed by glucose-6-phosphate isomerase: pgi.
- D-Glycerate => 2-Phospho-D-glycerate. D-Glycerate + ATP <=> 2-Phospho-D-glycerate + ADP (R08572, EC 2.7.1.165). Catalysed by glycerate 2-kinase: LBF_2384.
- alpha-D-Ribose 1-phosphate <=> D-Ribose 5-phosphate (R01057, EC 5.4.2.2). Catalysed by phosphoglucomutase: manB-2 (LBF_2249).

The pathway described above: Pentose phosphate pathway - Leptospira biflexa serovar Patoc Patoc 1 (Ames)
KEGG pathway lbf00030
Class: Metabolism > Carbohydrate metabolism

The pentose phosphate pathway is a process of glucose turnover that produces NADPH as reducing equivalents and pentoses as essential parts of nucleotides. There are two different phases in the pathway. One is irreversible oxidative phase in which glucose-6P is converted to ribulose-5P by oxidative decarboxylation, and NADPH is generated. The other is reversible non-oxidative phase in which phosphorylated sugars are interconverted to generate xylulose-5P, ribulose-5P, and ribose-5P. Phosphoribosyl pyrophosphate (PRPP) formed from ribose-5P is an activated compound used in the biosynthesis of histidine and purine/pyrimidine nucleotides. This pathway map also shows the Entner-Doudoroff pathway where 6-P-gluconate is dehydrated and then cleaved into pyruvate and glyceraldehyde-3P.

Modules complete in this genome
- PRPP biosynthesis, ribose-5P => PRPP (M00005)
- Pentose phosphate pathway, non-oxidative phase, fructose-6P => ribose-5P (M00007)
